One subsystem of Model Exported from COBRA Toolbox (ssbio/Treponema_pallidum_Nichols), a genome-scale metabolic model of an organism or community that the file does not name: 4 reactions and 1 gene.
The model file names no subsystems; reactions are grouped by the subsystem or pathway that their identifiers have in BiGG, VMH, KEGG or MetaCyc, so a group may be only a fragment of its pathway.

1. D-Fructose-1,6-bisphosphate D-glyceraldehyde-3-phosphate-lyase, EC 4.1.2.13
   D-fructose-1,6-bisphosphate => Glyceraldehyde3-phosphate + Glycerone-phosphate  (cytosol)
   Genes: TPANIC_RS03275
   Rhea 14732; KEGG R01068; MetaNetX MNXR99459

2. D-Fructose-1,6-bisphosphate D-glyceraldehyde-3-phosphate-lyase, EC 4.1.2.13
   Glyceraldehyde3-phosphate + Glycerone-phosphate => D-fructose-1,6-bisphosphate  (cytosol)
   Genes: TPANIC_RS03275
   Rhea 14732; KEGG R01068; MetaNetX MNXR99459

3. S-(hydroxymethyl)glutathione synthase, EC 4.4.1.22
   GSH + Formaldehyde => S-(Hydroxymethyl)glutathione  (cytosol)
   Rhea 22491, 22489; KEGG R06982; MetaNetX MNXR99239

4. S-(hydroxymethyl)glutathione synthase, EC 4.4.1.22
   S-(Hydroxymethyl)glutathione => GSH + Formaldehyde  (cytosol)
   Rhea 22491, 22489; KEGG R06982; MetaNetX MNXR99239

Subsystem: Methane metabolism